One subsystem of SRR9274694.asm1 (Gibbons-Lab/2021_microbiome_course_data), a genome-scale metabolic model of an organism or community that the file does not name: 4 reactions and 4 genes.
The model file names no subsystems; reactions are grouped by the subsystem or pathway that their identifiers have in BiGG, VMH, KEGG or MetaCyc, so a group may be only a fragment of its pathway.

reaction | equation | compartment | EC | gene rule | PMID
FMN reductase  NADPH dependent | FMN C17H19N4O9P + H+ + NADPH → Flavin mononucleotide reduced C17H21N4O9P + NADP+ | cytosol | - | k141_1665_66 | -
Menaquinol oxidase  71 protons | 2 H+ [cytosol] + Menaquinol 7 [cytosol] + 0.5 O2 [cytosol] → H2O [cytosol] + 2 H+ [extracellular space] + Menaquinone 7 [cytosol] | several | - | k141_105_126 | -
NADH dehydrogenase  Menaquinone 7  no proton | H+ + Menaquinone 7 + NADH → Menaquinol 7 + NAD+ | cytosol | - | k141_211_188 | -
Nitrate reductase | 2 H+ [cytosol] + Menaquinol 7 [cytosol] + Nitrate [cytosol] → H2O [cytosol] + 2 H+ [extracellular space] + Menaquinone 7 [cytosol] + Nitrite [cytosol] | several | - | k141_722_71 | -

Subsystem: Membrane bioenergetics